One subsystem of EMBL GEMs Lactobacillus vaccinostercus DSM 20634, a genome-scale metabolic model of Lactobacillus vaccinostercus DSM 20634: 20 reactions and 15 genes.
The model file names no subsystems; reactions are grouped by the subsystem or pathway that their identifiers have in BiGG, VMH, KEGG or MetaCyc, so a group may be only a fragment of its pathway.

- 4-Aminobutanoate + 2-Oxoglutarate => L-Glutamate + Succinic semialdehyde in the cytosol. 4-aminobutyrate transaminase (EC 2.6.1.19), encoded by WP_057777098.1.
- Acetyl-CoA + L-Glutamate => N-Acetyl-L-glutamate + CoA + H+ in the cytosol. N-acetylglutamate synthase (EC 2.3.1.1), encoded by WP_057779151.1.
- N-Acetyl-L-glutamate + ATP => N-Acetyl-L-glutamyl 5-phosphate + ADP in the cytosol. Acetylglutamate kinase (EC 2.7.2.8), encoded by WP_057779242.1.
- N-Acetyl-L-glutamate 5-semialdehyde + NADP+ + Phosphate <=> N-Acetyl-L-glutamyl 5-phosphate + H+ + NADPH in the cytosol. N-acetyl-g-glutamyl-phosphate reductase (EC 1.2.1.38), encoded by WP_057779153.1.
- N2-Acetyl-L-ornithine + 2-Oxoglutarate <=> N-Acetyl-L-glutamate 5-semialdehyde + L-Glutamate in the cytosol. Acetylornithine transaminase (EC 2.6.1.11), encoded by WP_057779149.1.
- ATP + L-Glutamate => ADP + L-Glutamate 5-phosphate in the cytosol. Glutamate 5-kinase (EC 2.7.2.11), encoded by WP_057777903.1.
- L-Glutamate 5-phosphate + H+ + NADPH => L-Glutamate 5-semialdehyde + NADP+ + Phosphate in the cytosol. Glutamate-5-semialdehyde dehydrogenase (EC 1.2.1.41), encoded by WP_057777901.1.
- L-Glutamate 5-semialdehyde => 1-Pyrroline-5-carboxylate + H+ + H2O in the cytosol. L-glutamate 5-semialdehyde dehydratase (spontaneous), spontaneous (no gene).
- 1-Pyrroline-5-carboxylate + 2 H+ + NADPH => NADP+ + L-Proline in the cytosol. Pyrroline-5-carboxylate reductase (EC 1.5.1.2), encoded by WP_057780422.1.
- 1-Pyrroline-5-carboxylate + 2 H+ + NADH => NAD+ + L-Proline in the cytosol. Pyrroline-5-carboxylate reductase(nadh) (EC 1.5.99.8), encoded by WP_057780422.1.
- H2O + NAD+ + Succinic semialdehyde => 2 H+ + NADH + Succinate in the cytosol. Succinate-semialdehyde dehydrogenase (NAD) (EC 1.2.1.24), encoded by WP_057779175.1 or WP_057779428.1.
- H2O + NADP+ + Succinic semialdehyde => 2 H+ + NADPH + Succinate in the cytosol. Succinate-semialdehyde dehydrogenase (NADP) (EC 1.2.1.79), encoded by WP_057779175.1 or WP_057779428.1.
- 2 ATP + L-Glutamine + H2O + Bicarbonate => 2 ADP + Carbamoyl phosphate + L-Glutamate + 2 H+ + Phosphate in the cytosol. Carbamoyl-phosphate synthase (glutamine-hydrolysing) (EC 6.3.5.5), encoded by WP_057779368.1 and WP_057779370.1.
- Carbamoyl phosphate + Ornithine <=> L-Citrulline + H+ + Phosphate in the cytosol. Ornithine carbamoyltransferase (EC 2.1.3.3), encoded by WP_057779147.1.
- L-Aspartate + ATP + L-Citrulline => AMP + N(omega)-(L-Arginino)succinate + H+ + Diphosphate in the cytosol. Argininosuccinate synthase (EC 6.3.4.5), encoded by WP_057780598.1.
- N(omega)-(L-Arginino)succinate <=> L-Arginine + Fumarate in the cytosol. Argininosuccinate lyase (EC 4.3.2.1), encoded by WP_057780601.1.
- 5-Methylthio-D-ribose + ATP => ADP + H+ + 5-Methylthio-5-deoxy-D-ribose 1-phosphate in the cytosol. 5-methylthioribose kinase (EC 2.7.1.100), no gene assigned.
- 5-Methylthio-5-deoxy-D-ribose 1-phosphate <=> 5-Methylthio-5-deoxy-D-ribulose 1-phosphate in the cytosol. 5-methylthioribose-1-phosphate isomerase (EC 5.3.1.23), no gene assigned.
- 5-Methylthio-5-deoxy-D-ribulose 1-phosphate => H2O + 2,3-diketo-5-methylthio-1-phosphopentane in the cytosol. 5-Methylthio-5-deoxy-D-ribulose 1-phosphate dehydratase (EC 4.2.1.109), no gene assigned.
- 3 H2O + 2 NAD+ + 2,3-diketo-5-methylthio-1-phosphopentane => Formate + 4 H+ + 2 NADH + Phosphate + 2-keto-4-methylthiobutyrate in the cytosol. 2,3-diketo-5-methylthio-1-phosphopentane degradation reaction, no gene assigned.

Genes: WP_057777098.1, WP_057779242.1, WP_057779151.1, WP_057779149.1, WP_057779153.1, WP_057780601.1, WP_057780598.1, WP_057779368.1, WP_057779370.1, WP_057777901.1, WP_057777903.1, WP_057779147.1, WP_057780422.1, WP_057779175.1, WP_057779428.1

Subsystem: Arginine and proline metabolism